Organism: Bos taurus
Category: Metabolite Pathway / Metabolic
Propagated by homology from SMP0018699

Summary
A triglyceride (TG, triacylglycerol, TAG, or triacylglyceride) is an ester derived from glycerol and three fatty acids. Triglycerides are the main constituents of body fat in humans and other animals, as well as vegetable fat. They are also present in the blood to enable the bidirectional transference of adipose fat and blood glucose from the liver, and are a major component of human skin oils. (Wikipedia) De novo biosynthesis of triglycerides is also known as the phosphatidic acid pathway, and it is mainly associated with the liver and adipose tissue. All membrane-localized enzymes are coloured dark green in the image. First, dihydroxyacetone phosphate (or glycerone phosphate) from glycolysis is used by the cytosolic enzyme glycerol-3-phosphate dehydrogenase [NAD(+)] to synthesize sn-glycerol 3-phosphate. Second, the mitochondrial outer membrane enzyme glycerol-3-phosphate acyltransferase esterifies an acyl-group to the sn-1 position of sn-glycerol 3-phosphate to form 1-acyl-sn-glycerol 3-phosphate (lysophosphatidic acid or LPA). The next three steps are localized to the endoplasmic reticulum membrane. The enzyme 1-acyl-sn-glycerol-3-phosphate acyltransferase converts LPA into phosphatidic acid (1,2-diacyl-sn-glycerol 3-phosphate) by esterifying an acyl-group to the sn-2 position of the glycerol backbone. Next, magnesium-dependent phosphatidate phosphatase catalyzes the conversion of phosphatidic acid into diacylglycerol. Last, the enzyme diacylglycerol O-acyltransferase synthesizes triacylglycerol from diacylglycerol and a fatty acyl-CoA.

Proteins
Glycerol-3-phosphate dehydrogenase [NAD(+)], cytoplasmic (GPD1, Q5EA88)

Metabolites
Coenzyme A; DG(18:0/22:5(4Z,7Z,10Z,13Z,16Z)/0:0); Dihydroxyacetone phosphate; Glycerol 3-phosphate; Hydrogen Ion; LysoPA(18:0/0:0); Myristoleoyl-CoA; NAD; NADH; Osbondoyl-CoA; PA(18:0/22:5(4Z,7Z,10Z,13Z,16Z)); Phosphate; Stearoyl-CoA; TG(18:0/22:5(4Z,7Z,10Z,13Z,16Z)/14:1(9Z)); Water

Reactions among these elements
1. Dihydroxyacetone phosphate + NADH => Glycerol 3-phosphate + NAD; enzyme: Glycerol-3-phosphate dehydrogenase [NAD(+)], cytoplasmic (GPD1)
2. Stearoyl-CoA + Glycerol 3-phosphate => Coenzyme A + LysoPA(18:0/0:0); enzyme: Glycerol-3-phosphate acyltransferase (GNPAT), glycerol-3-phosphate acyltransferase
3. LysoPA(18:0/0:0) + Osbondoyl-CoA => Coenzyme A + PA(18:0/22:5(4Z,7Z,10Z,13Z,16Z)); enzyme: 1-Acyl-sn-glycerol-3-phosphate acyltransferase (AGPAT1)
4. PA(18:0/22:5(4Z,7Z,10Z,13Z,16Z)) + Water => DG(18:0/22:5(4Z,7Z,10Z,13Z,16Z)/0:0) + Phosphate; enzyme: Phosphatidate phosphatase
5. DG(18:0/22:5(4Z,7Z,10Z,13Z,16Z)/0:0) + Myristoleoyl-CoA => TG(18:0/22:5(4Z,7Z,10Z,13Z,16Z)/14:1(9Z)) + Coenzyme A; enzyme: Diacylglycerol O-acyltransferase

References
PMID 16305752, PMID 16276094, PMID 11860120, PMID 19393038, PMID 11827942, PMID 12077321

Pathway: De Novo Triacylglycerol Biosynthesis TG(18:0/22:5(4Z,7Z,10Z,13Z,16Z)/14:1(9Z)) (SMP0152449)